Amino sugar and nucleotide sugar metabolism - Sphingomonas sp. AAP5
KEGG pathway saap00520
Organism: Sphingomonas sp. AAP5 (Prokaryotes > Bacteria > Alphaproteobacteria > Sphingomonas)
Derived from the reference map by orthology, which does not show that the pathway is active here.
Class: Metabolism > Glycan biosynthesis and metabolism

## UDP-MurNAc biosynthesis, Fru-6P => UDP-MurNAc (module M00995, complete in this genome)
Step 1: D-Fructose 6-phosphate => D-Glucosamine 6-phosphate. L-Glutamine + D-Fructose 6-phosphate <=> L-Glutamate + D-Glucosamine 6-phosphate (R00768, EC 2.6.1.16). Catalysed by glutamine---fructose-6-phosphate transaminase (isomerizing): glmS (E2E30_08055), E2E30_09755.
Step 2: D-Glucosamine 6-phosphate <=> alpha-D-Glucosamine 1-phosphate. alpha-D-Glucosamine 1-phosphate <=> D-Glucosamine 6-phosphate (R02060, EC 5.4.2.10). Catalysed by phosphoglucosamine mutase: E2E30_17485.
Step 3: alpha-D-Glucosamine 1-phosphate => N-Acetyl-alpha-D-glucosamine 1-phosphate. Acetyl-CoA + alpha-D-Glucosamine 1-phosphate <=> CoA + N-Acetyl-alpha-D-glucosamine 1-phosphate (R05332, EC 2.3.1.157). Catalysed by bifunctional UDP-N-acetylglucosamine pyrophosphorylase / glucosamine-1-phosphate N-acetyltransferase: glmU (E2E30_08070).
Step 4: N-Acetyl-alpha-D-glucosamine 1-phosphate => UDP-N-acetyl-alpha-D-glucosamine. UTP + N-Acetyl-alpha-D-glucosamine 1-phosphate <=> Diphosphate + UDP-N-acetyl-alpha-D-glucosamine (R00416, EC 2.7.7.23). Catalysed by bifunctional UDP-N-acetylglucosamine pyrophosphorylase / glucosamine-1-phosphate N-acetyltransferase: glmU.
Step 5: UDP-N-acetyl-alpha-D-glucosamine => UDP-N-acetyl-3-(1-carboxyvinyl)-D-glucosamine. Phosphoenolpyruvate + UDP-N-acetyl-alpha-D-glucosamine <=> UDP-N-acetyl-3-(1-carboxyvinyl)-D-glucosamine + Orthophosphate (R00660, EC 2.5.1.7). Catalysed by UDP-N-acetylglucosamine 1-carboxyvinyltransferase: murA (E2E30_16850).
Step 6: UDP-N-acetyl-3-(1-carboxyvinyl)-D-glucosamine => UDP-N-acetylmuramate. UDP-N-acetylmuramate + NAD+ <=> UDP-N-acetyl-3-(1-carboxyvinyl)-D-glucosamine + NADH + H+ (R03191, EC 1.3.1.98). Catalysed by UDP-N-acetylmuramate dehydrogenase: murB (E2E30_11725). Alternatively: UDP-N-acetylmuramate + NADP+ <=> UDP-N-acetyl-3-(1-carboxyvinyl)-D-glucosamine + NADPH + H+ (R03192, EC 1.3.1.98). Catalysed by UDP-N-acetylmuramate dehydrogenase: murB.

## GDP-D-Rha4N biosynthesis, Fru-6P => GDP-D-Rha4N (module M01006, complete in this genome)
Step 1: D-Fructose 6-phosphate <=> D-Mannose 6-phosphate. D-Mannose 6-phosphate <=> D-Fructose 6-phosphate (R00772, EC 5.3.1.8). Catalysed by mannose-6-phosphate isomerase: E2E30_00120; mannose-1-phosphate guanylyltransferase / mannose-6-phosphate isomerase: E2E30_01490.
Step 2: D-Mannose 6-phosphate <=> D-Mannose 1-phosphate (R01818, EC 5.4.2.8). Catalysed by phosphomannomutase: E2E30_15890.
Step 3: D-Mannose 1-phosphate <=> GDP-mannose. GTP + D-Mannose 1-phosphate <=> Diphosphate + GDP-mannose (R00885, EC 2.7.7.13). Catalysed by mannose-1-phosphate guanylyltransferase / mannose-6-phosphate isomerase: E2E30_01490.
Step 4: GDP-mannose => GDP-4-dehydro-6-deoxy-D-mannose. GDP-mannose <=> GDP-4-dehydro-6-deoxy-D-mannose + H2O (R00888, EC 4.2.1.47). Catalysed by GDPmannose 4,6-dehydratase: gmd (E2E30_14580).
Step 5: GDP-4-dehydro-6-deoxy-D-mannose => GDP-4-amino-4,6-dideoxy-alpha-D-mannose. GDP-4-amino-4,6-dideoxy-alpha-D-mannose + 2-Oxoglutarate <=> GDP-4-dehydro-6-deoxy-D-mannose + L-Glutamate (R10460, EC 2.6.1.102). Catalysed by perosamine synthetase: E2E30_14540.

## UDP-GlcA/GalA biosynthesis, UDP-Glc => UDP-GlcA => UDP-GalA (module M00999, complete in this genome)
Step 1: UDP-glucose => UDP-glucuronate. UDP-glucose + H2O + 2 NAD+ <=> UDP-glucuronate + 2 NADH + 2 H+ (R00286, EC 1.1.1.22). Catalysed by UDPglucose 6-dehydrogenase: E2E30_17715.
Step 2: UDP-glucuronate <=> UDP-D-galacturonate (R01385, EC 5.1.3.6). Catalysed by UDP-glucuronate 4-epimerase: E2E30_03170.

## UDP-Glc biosynthesis, Glc => UDP-Glc (module M00549, partly present)
Step 1: alpha-D-Glucose => alpha-D-Glucose 6-phosphate. ATP + alpha-D-Glucose <=> ADP + alpha-D-Glucose 6-phosphate (R01786, EC 2.7.1.2). Catalysed by glucokinase: glk (E2E30_05725).
Step 2: alpha-D-Glucose 6-phosphate <=> D-Glucose 1-phosphate. Reaction R00959. No gene is listed for this step.
Step 3: D-Glucose 1-phosphate <=> UDP-glucose. UTP + D-Glucose 1-phosphate <=> Diphosphate + UDP-glucose (R00289, EC 2.7.7.9). Catalysed by UTP--glucose-1-phosphate uridylyltransferase: galU (E2E30_18550).

## UDP-MurNAc biosynthesis, anhMurNAc => UDP-MurNAc (module M00996, partly present)
Step 1: 1,6-Anhydro-N-acetyl-beta-muramate => N-Acetylmuramic acid 6-phosphate. Reaction R12755. No gene is listed for this step.
Step 2: N-Acetylmuramic acid 6-phosphate => N-Acetylmuramate. Reaction R11785. No gene is listed for this step.
Step 3: N-Acetylmuramate => N-Acetylmuramic acid alpha-1-phosphate. N-Acetylmuramate + ATP <=> N-Acetylmuramic acid alpha-1-phosphate + ADP (R11024, EC 2.7.1.221). Catalysed by N-acetylmuramate 1-kinase: E2E30_02010.
Step 4: N-Acetylmuramic acid alpha-1-phosphate => UDP-N-acetylmuramate. N-Acetylmuramic acid alpha-1-phosphate + UTP <=> UDP-N-acetylmuramate + Diphosphate (R11025, EC 2.7.7.99). Catalysed by N-acetyl-alpha-D-muramate 1-phosphate uridylyltransferase: E2E30_02015.

## Further reactions
* UDP-glucose <=> UDP-alpha-D-galactose (R00291, EC 5.1.3.2). Catalysed by UDP-glucose 4-epimerase: galE (E2E30_16070).
* UDP-N-acetyl-alpha-D-glucosamine <=> UDP-N-acetyl-D-mannosamine (R00420, EC 5.1.3.14). Catalysed by UDP-N-acetylglucosamine 2-epimerase (non-hydrolysing): E2E30_18565.
* N-Acetyl-D-glucosamine 6-phosphate => D-Glucosamine 6-phosphate. N-Acetyl-D-glucosamine 6-phosphate + H2O <=> D-Glucosamine 6-phosphate + Acetate (R02059, EC 3.5.1.25). Catalysed by N-acetylglucosamine-6-phosphate deacetylase: nagA (E2E30_09750).
* N-Acetyl-D-glucosamine => N-Acetyl-D-glucosamine 6-phosphate. Protein N(pi)-phospho-L-histidine + N-Acetyl-D-glucosamine <=> Protein histidine + N-Acetyl-D-glucosamine 6-phosphate (R05199, EC 2.7.1.193). Catalysed by N-acetylglucosamine PTS system EIICBA or EIICB component: E2E30_09740.
* N-Acetyl-D-glucosamine => N-Acetyl-alpha-D-glucosamine 1-phosphate. N-Acetyl-D-glucosamine + ATP <=> N-Acetyl-alpha-D-glucosamine 1-phosphate + ADP (R08968, EC 2.7.1.162, 2.7.1.-). Catalysed by N-acetylmuramate 1-kinase: E2E30_02010.
* Chitobiose => N-Acetyl-D-glucosamine. Chitobiose + H2O <=> 2 N-Acetyl-D-glucosamine (R00022, EC 3.2.1.52). Catalysed by beta-N-acetylhexosaminidase: E2E30_11660; hexosaminidase: E2E30_09725.
* alpha-D-Glucose 6-phosphate <=> beta-D-Fructose 6-phosphate (R02740, EC 5.3.1.9). Catalysed by glucose-6-phosphate isomerase: E2E30_12655.
* alpha-D-Glucose 6-phosphate <=> D-Fructose 6-phosphate (R13199, EC 5.3.1.9). Catalysed by glucose-6-phosphate isomerase: E2E30_12655.
* D-Glucose 1-phosphate <=> CDP-glucose. CTP + D-Glucose 1-phosphate <=> Diphosphate + CDP-glucose (R00956, EC 2.7.7.33). Catalysed by glucose-1-phosphate cytidylyltransferase: rfbF (E2E30_17235).
* D-Glucose 1-phosphate => dTDP-glucose. dTTP + D-Glucose 1-phosphate <=> Diphosphate + dTDP-glucose (R02328, EC 2.7.7.24). Catalysed by glucose-1-phosphate thymidylyltransferase: rfbA (E2E30_14600).
* 1,4-beta-D-Xylan => D-Xylose. D-Xylose + 1,4-beta-D-Xylan <=> 1,4-beta-D-Xylan + H2O (R01433, EC 3.2.1.37). Catalysed by xylan 1,4-beta-xylosidase: E2E30_06255.
* Arabinan => L-Arabinose. Arabinan + H2O <=> Arabinan + L-Arabinose (R01762, EC 3.2.1.55). Catalysed by alpha-L-arabinofuranosidase: E2E30_14400.
* D-Mannose => D-Mannose 6-phosphate. Protein N(pi)-phospho-L-histidine + D-Mannose <=> Protein histidine + D-Mannose 6-phosphate (R02630, EC 2.7.1.191). Catalysed by mannose PTS system EIIA component: E2E30_05920.
* D-Fructose => D-Fructose 6-phosphate. ATP + D-Fructose <=> ADP + D-Fructose 6-phosphate (R00760, EC 2.7.1.4). Catalysed by fructokinase: E2E30_04540, E2E30_08050.

## Modules complete in this genome
* UDP-GlcNAc biosynthesis, prokaryotes, Fru-6P => UDP-GlcNAc (M00909)
* UDP-MurNAc biosynthesis, Fru-6P => UDP-MurNAc (M00995)
* UDP-GlcA/GalA biosynthesis, UDP-Glc => UDP-GlcA => UDP-GalA (M00999)
* GDP-D-Rha4N biosynthesis, Fru-6P => GDP-D-Rha4N (M01006)
* GDP-Man biosynthesis, Fru-6P => GDP-Man (M01000)
